Cornified envelope formation - Streptococcus dysgalactiae subsp. equisimilis GGS_124
KEGG pathway sds04382
Organism: Streptococcus dysgalactiae subsp. equisimilis GGS_124 (Prokaryotes > Bacteria > Bacilli > Streptococcus)
Derived from the reference map by orthology, which does not show that the pathway is active here.
Class: Organismal Systems > Development and regeneration

Genes:
  pepC (SDEG_1712): putative aminopeptidase [K01372; EC 3.4.22.40]
